NL_bin_26_pep (JianfengLiu1/Biohydrogen_GEMs_iMeta): Purine metabolism
Organism: an organism or community that the file does not name
6 reactions and 4 genes.
The model file names no subsystems; reactions are grouped by the subsystem or pathway that their identifiers have in BiGG, VMH, KEGG or MetaCyc, so a group may be only a fragment of its pathway.

- ADP + ATP + 4 H+ => P1,P3-Bis(5-adenosyl) triphosphate + Diphosphate in the cytosol. AP3S, encoded by NL_bin_26_GM001427.
- H2O + P1,P3-Bis(5-adenosyl) triphosphate => ADP + AMP + 5 H+ in the cytosol. TPHAP, no gene assigned.
- ATP + Deoxyadenosine => ADP + DAMP + H+ in the cytosol. Deoxyadenosine kinase (EC 2.7.1.145, 2.7.1.74, 2.7.1.76), encoded by NL_bin_26_GM000616.
- ATP + GTP + 6 H+ => AMP + PppGpp in the cytosol. GDPDPKE, encoded by NL_bin_26_GM001792.
- H2O + PppGpp => 8 H+ + Phosphate + Guanosine 3',5'-bis(diphosphate) in the cytosol. GDTPR, encoded by NL_bin_26_GM000896.
- H2O + PppGpp => GTP + 7 H+ + Diphosphate in the cytosol. PPGPPDPE, encoded by NL_bin_26_GM001792.